biotin biosynthesis I in uncultured Oscillibacter sp.
Subsystem of 876091.0 (lanl/friendlyNets), a genome-scale metabolic model of uncultured Oscillibacter sp.. It holds 9 reactions and 5 genes.
The model file names no subsystems; reactions are grouped by the subsystem or pathway that their identifiers have in BiGG, VMH, KEGG or MetaCyc, so a group may be only a fragment of its pathway.

1. rxn41452_c0, EC 2.1.1.197
   S-Adenosyl-L-methionine + Malonyl-acyl-carrierprotein- -> S-Adenosyl-homocysteine + Malonyl-acp-methyl-ester  (cytosol)

2. 3-oxo-glutaryl-[acp] methyl ester synthase (rxn47768_c0)
   Malonyl-acp-methyl-ester + Malonyl-acyl-carrierprotein- <-> CO2 + ACP + 3-Ketoglutaryl-ACP-methyl-ester  (cytosol)
   Genes: SCJ51133.1

3. 3-oxo-glutaryl-[acp] methyl ester reductase (rxn21857_c0), EC 1.1.1.100
   3-Ketoglutaryl-ACP-methyl-ester + NADPH + H+ <-> 3-Hydroxyglutaryl-ACP-methyl-ester + NADP  (cytosol)
   Genes: SCJ51168.1

4. RXN-11477 (rxn21858_c0), EC 4.2.1.59
   3-Hydroxyglutaryl-ACP-methyl-ester -> Enoylglutaryl-ACP-methyl-esters + H2O  (cytosol)
   Genes: SCJ92564.1 or SCJ51098.1

5. RXN-11478 (rxn21859_c0), EC 1.3.1.10
   NADPH + H+ + Enoylglutaryl-ACP-methyl-esters -> Glutaryl-ACP-methyl-esters + NADP  (cytosol)

6. RXN-11479 (rxn21860_c0), EC 2.3.1.41
   Malonyl-acyl-carrierprotein- + Glutaryl-ACP-methyl-esters -> CO2 + ACP + 3-Ketopimeloyl-ACP-methyl-esters  (cytosol)

7. 3-oxo-pimeloyl-[acp] methyl ester reductase (rxn21861_c0), EC 1.1.1.100
   3-Ketopimeloyl-ACP-methyl-esters + NADPH + H+ <-> NADP + 3-hydroxypimeloyl-ACP-methyl-esters  (cytosol)
   Genes: SCJ76474.1 or SCJ51168.1

8. RXN-11481 (rxn21862_c0), EC 4.2.1.59
   3-hydroxypimeloyl-ACP-methyl-esters -> Enoylpimeloyl-ACP-methyl-esters + H2O  (cytosol)
   Genes: SCJ92564.1 or SCJ51098.1

9. RXN-11482 (rxn21863_c0), EC 1.3.1.10
   NADPH + H+ + Enoylpimeloyl-ACP-methyl-esters -> NADP + O-[S-(6-methoxycarbonylhexanoyl)pantetheine-4'-phosphoryl]-L-serine(1-) residue  (cytosol)